SRR9206220.asm1 (Gibbons-Lab/2021_microbiome_course_data): Folate Metabolism
Organism: an organism or community that the file does not name
16 reactions and 19 genes.
The model file names no subsystems; reactions are grouped by the subsystem or pathway that their identifiers have in BiGG, VMH, KEGG or MetaCyc, so a group may be only a fragment of its pathway.

- Folate + NADPH + H+ => 7,8-Dihydrofolate + NADP+ in the cytosol. Folate reductase (EC 1.5.1.3), encoded by k141_230_21. Rhea 31103, 31104; KEGG R02236; MetaNetX MNXR97400.
- 5-Formiminotetrahydrofolate + 2 H+ => 5,10-Methenyltetrahydrofolate + Ammonium in the cytosol. Formimidoyltransferase cyclodeaminase reversible (EC 4.3.1.4), encoded by k141_193_5. Rhea 22736, 22737; KEGG R02302; MetaNetX MNXR99667.
- H2O + 5,10-Methenyltetrahydrofolate <=> 10-Formyltetrahydrofolate + H+ in the cytosol. Methenyltetrahydrofolate cyclohydrolase (EC 1.5.1.15, 3.5.4.9), encoded by k141_1871_2 or k141_193_3 or k141_820_7. Rhea 23700, 23701; KEGG R01655; MetaNetX MNXR101748.
- 10-Formyltetrahydrofolate + H2O => Formate + H+ + 5,6,7,8-Tetrahydrofolate in the cytosol. Formyltetrahydrofolate deformylase (EC 3.5.1.10), encoded by k141_628_1. Rhea 19833, 19834; KEGG R00944; MetaNetX MNXR99669.
- ATP + Formate + 5,6,7,8-Tetrahydrofolate => 10-Formyltetrahydrofolate + ADP + Phosphate in the cytosol. Formate-tetrahydrofolate ligase (EC 6.3.4.3), encoded by k141_1871_2 or k141_820_7. Rhea 20221, 20222; KEGG R00943; MetaNetX MNXR99672.
- Glycine + NAD+ + 5,6,7,8-Tetrahydrofolate => CO2 + 5,10-Methylenetetrahydrofolate + NADH + Ammonium in the cytosol. Glycine Cleavage System (EC 1.4.4.2, 1.8.1.4, 2.1.2.10), encoded by k141_206_1 or (k141_1667_1 and k141_2034_1 and k141_206_1 and k141_392_3) or (k141_2034_1 and k141_206_1 and k141_2403_1 and k141_392_3). Rhea 27758, 27759; KEGG R01221; MetaNetX MNXR100330.
- 5,10-Methylenetetrahydrofolate + NADP+ <=> 5,10-Methenyltetrahydrofolate + NADPH in the cytosol. Methylenetetrahydrofolate dehydrogenase (NADP) (EC 1.5.1.5), encoded by k141_1871_2 or k141_820_7. Rhea 22812, 22813; KEGG R01220; MetaNetX MNXR101749.
- H2O + 5,10-Methenyltetrahydrofolate => 10-Formyltetrahydrofolate + H+ in the cytosol. Methenyltetrahydrofolate cyclohydrolase (EC 1.5.1.15, 3.5.4.9), encoded by k141_1871_2. Rhea 23700, 23701; KEGG R01655; MetaNetX MNXR101748.
- H2O + 5,10-Methenyltetrahydrofolate => 5-Formyltetrahydrofolate + H+ in the cytosol. Tetrahydrofolate aminomethyltransferase (EC 2.1.2.10), encoded by k141_820_6. Rhea 34767, 34768; KEGG R02300; MetaNetX MNXR99614.
- 5-Formyltetrahydrofolate + H+ => H2O + 5,10-Methenyltetrahydrofolate in the cytosol. Aminomethyltransferase (EC 2.1.2.10), encoded by k141_392_3. Rhea 34767, 34768; KEGG R02300; MetaNetX MNXR99614.
- 5-Formyltetrahydrofolate + L-Glutamate => N-Formyl-L-glutamate + 5,6,7,8-Tetrahydrofolate in the cytosol. 5-Formyltetrahydrofolate (EC 2.1.2.5), encoded by k141_193_5. Rhea 23240, 23241; KEGG R03189; MetaNetX MNXR100282.
- 5,10-Methylenetetrahydrofolate + NAD+ => 5,10-Methenyltetrahydrofolate + NADH in the cytosol. Methylenetetrahydrofolate dehydrogenase  NAD (EC 1.5.1.15), encoded by k141_1871_2 or k141_960_2. Rhea 22892, 22893; KEGG R01218; MetaNetX MNXR101750.
- 2 H+ + 5,10-Methylenetetrahydrofolate + NADH => 5-Methyltetrahydrofolate + NAD+ in the cytosol. 5,10-methylenetetrahydrofolate reductase (NADH) (EC 1.5.1.20), encoded by k141_2492_2. Rhea 19821, 19822; KEGG R07168; MetaNetX MNXR101751.
- 2 H+ + 5,10-Methylenetetrahydrofolate + NADPH => 5-Methyltetrahydrofolate + NADP+ in the cytosol. 5 10 methylenetetrahydrofolatereductase  NADPH (EC 1.5.1.20), encoded by k141_2250_1 or k141_2492_2. Rhea 19817, 19818; KEGG R01224; MetaNetX MNXR101752.
- 2 Amino 4 hydroxy 6 hydroxymethyl 7 8 dihydropteridine + ATP => 2 Amino 4 hydroxy 6 hydroxymethyl 7 8 dihydropteridine diphosphate + AMP + H+ in the cytosol. 2-amino-4-hydroxy-6-hydroxymethyldihydropteridine diphosphokinase, encoded by k141_2379_4 or k141_252_1 or k141_2637_1 or k141_316_1. MetaNetX MNXR138523.
- 2 Amino 4 hydroxy 6 hydroxymethyl 7 8 dihydropteridine diphosphate + 4-Aminobenzoate => Dihydropteroate + Diphosphate in the cytosol. Dihydropteroate synthase (EC 2.5.1.15), encoded by k141_316_1. MetaNetX MNXR143108.

Genes: k141_316_1, k141_230_21, k141_392_3, k141_193_5, k141_628_1, k141_1871_2, k141_820_7, k141_206_1, k141_1667_1, k141_2034_1, k141_2403_1, k141_2379_4, k141_252_1, k141_2637_1, k141_193_3, k141_960_2, k141_2492_2, k141_2250_1, k141_820_6